One subsystem of AGORA2 Helicobacter pylori CPY1313, a genome-scale metabolic model of Helicobacter pylori CPY1313, version 2.01: 4 reactions and 8 genes.
Reactions are grouped by the subsystem they have in other AGORA2 strains.

reaction | equation | compartment | EC | gene rule | PMID
2-dehydro-3-deoxy-6-phosphogalactonate aldolase | 2-Dehydro-3-deoxy-D-galactonate 6-phosphate <=> Glyceraldehyde 3-phosphate + Pyruvate | cytoplasm | 4.1.2.21 | WP_000857004.1 or AYS61_RS02095 or AYS61_RS07190 | -
UTP-Glucose-1-Phosphate Uridylyltransferase | D-Glucose 1-phosphate + H+ + UTP <=> Diphosphate + UDPglucose | cytoplasm | 2.7.7.9 | AYS61_RS01570 or WP_000591490.1 | -
UDPglucose 4-Epimerase | UDPglucose <=> UDP-D-galactose(2-) | cytoplasm | 5.1.3.2 | WP_001196138.1 or AYS61_RS05245 | -
1,4-Lactone hydroxyacylhydrolase | 1,4-Lactone + H2O <=> 4-Hydroxyacid + H+ | cytoplasm | - | WP_000173994.1 | -

Subsystem: Galactose metabolism